Sphingolipid metabolism in Escherichia coli KTE184
Subsystem of AGORA2 Escherichia coli KTE184, a genome-scale metabolic model of Escherichia coli KTE184, version 2.01. It holds 10 reactions and 6 genes.

reaction | equation | compartment | EC | gene rule | PMID
AGAGGCERH: N-Acetyl-D-galactosaminyl-(N-acetylneuraminyl)-D-galactosyl-D-glucosylceramide Hydrolase | N-Acetyl-D-galactosaminyl-1,4-beta-N-acetylneuraminyl-2,3-alpha-D- galactosyl-1,4-beta-D-glucosylceramide + H2O <=> N-acetylneuraminate + GA2 | cytosol | - | WP_000871517.1 | -
DGALGCH: (N-Acetylneuraminyl)-D-galactosyl-D-glucosylceramide hydrolase | beta-D-Galactosyl-1,4-beta-D-glucosylceramide + N-acetylneuraminate <=> alpha-N-acetylneuraminosyl-(2->3)-beta-D-galactosyl-(1->4)-beta-D-glucosylceramide(1-) + H2O | cytosol | - | WP_000871517.1 | -
BGBGCGH: beta-D-Galactosyl-1,4-beta-D-glucosylceramide galactohydrolase | beta-D-Galactosyl-1,4-beta-D-glucosylceramide + H2O <=> D-Galactose + D-glucosyl-N-acylsphingosine | cytosol | - | A13E_RS14975 | -
BGSLGCGH: beta-D-Galactosyl-1,4-beta-D-glucosylceramide galactohydrolase | beta-D-Galactosyl-1,4-beta-D-glucosylceramide + H2O <=> beta D-Galactose + D-glucosyl-N-acylsphingosine | cytosol | - | A13E_RS14975 | -
NEU21: Sialidase, Cytosol (Neu2) | N-acetylneuraminosyl-D-galactosyl-N-acetyl-D-galactosaminyl-(N-acetylneuraminosyl)-D-galactosyl-D-glucosylceramide dianion + H2O => N-acetylneuraminate + ganglioside GM1 | cytosol | - | WP_000871517.1 | -
SERPT: Serine C-Palmitoyltransferase | H+ + Palmitoyl-CoA (n-C16:0CoA) + L-serine => (2S)-1-hydroxy-3-oxooctadecan-2-aminium + CO2 + CoA | cytosol | 2.3.1.50 | WP_000184829.1 | -
r0788: S-Adenosyl-L-Methionine:Methylethanolamine Phosphate N-Methyltransferase | N-methylethanolaminium phosphate(1-) + S-Adenosyl-L-methionine <=> Phosphodimethylethanolamine + S-Adenosyl-L-homocysteine + 2 H+ | cytosol | 2.1.1.103 | WP_000139043.1 | -
r0789: S-Adenosyl-L-Methionine:Phosphodimethylethanolamine N-Methyltransferase | Phosphodimethylethanolamine + S-Adenosyl-L-methionine <=> S-Adenosyl-L-homocysteine + choline phosphate(1-) | cytosol | 2.1.1.103 | WP_000139043.1 | -
HMR_0795: Sphingomyelin Phosphodiesterase | H2O + sphingomyelin betaine => choline phosphate(1-) + N-acylsphingosine + H+ | cytosol | 3.1.4.12 | A13E_RS17690 | -
SMS: Sphingomyelin Synthase (Homo Sapiens) | N-acylsphingosine + Phosphatidylcholine => diglyceride + sphingomyelin betaine | cytosol | - | WP_000461661.1 | -